Steroid hormone biosynthesis in Herbaspirillum seropedicae (strain SmR1)
Subsystem of Path2Models BMID000000142011, a genome-scale metabolic model of Herbaspirillum seropedicae (strain SmR1). It holds 2 reactions and 1 gene.
The model assigns no subsystems; reactions are grouped by the KEGG pathway of their KEGG reaction, so a group may be only a fragment of its pathway. Arrows are two-way because the pipeline did not curate directions.

- H(+) + androstenedione + NADPH ⇌ testosterone + NADP(+) in the intracellular. Testosterone:NADP+ 17-oxidoreductase (EC 1.1.1.239, 1.1.1.51, 1.1.1.62, 1.1.1.63, 1.1.1.64), encoded by MetaCyc_GCTT_4583_MONOMER. KEGG R01838.
- H(+) + 5alpha-androstane-3,17-dione + NADPH ⇌ NADP(+) + androsterone in the intracellular. Androsterone:NADP+ oxidoreductase (EC 1.1.1.209, 1.1.1.213, 1.1.1.50), encoded by MetaCyc_GCTT_4583_MONOMER. KEGG R02477.